Tryptophan metabolism in Moraxella catarrhalis 25240
Subsystem of AGORA2 Moraxella catarrhalis 25240, a genome-scale metabolic model of Moraxella catarrhalis 25240, version 2.01. It holds 9 reactions and 9 genes.
Reactions are grouped by the subsystem they have in other AGORA2 strains.

reaction | equation | compartment | EC | gene rule | PMID
ACACT1r: Acetyl Coenzyme A C-Acetyltransferase | 2 Acetyl-CoA ⇌ Acetoacetyl-CoA + CoA | cytoplasm | 2.3.1.9 | Moraxella_catarrhalis_25240__.RAST.CDS.1616 or Moraxella_catarrhalis_25240__.RAST.CDS.1993 or Moraxella_catarrhalis_25240__.RAST.CDS.1993 or Moraxella_catarrhalis_25240__.RAST.CDS.1616 | -
ANS: anthranilate synthase | chorismate + L-glutamine → anthranilate + L-glutamate + H+ + Pyruvate | cytoplasm | 4.1.3.27 | Moraxella_catarrhalis_25240__.RAST.CDS.1835 and Moraxella_catarrhalis_25240__.RAST.CDS.1135 | -
ANPRT: anthranilate phosphoribosyltransferase | anthranilate + 5-Phospho-alpha-D-ribose 1-diphosphate → Diphosphate + N-(5-Phospho-D-ribosyl)anthranilate | cytoplasm | 2.4.2.18 | Moraxella_catarrhalis_25240__.RAST.CDS.1136 | -
PRAI: phosphoribosylanthranilate isomerase | N-(5-Phospho-D-ribosyl)anthranilate ⇌ 1-(2-Carboxyphenylamino)-1-deoxy-D-ribulose 5-phosphate | cytoplasm | 5.3.1.24 | Moraxella_catarrhalis_25240__.RAST.CDS.560 | -
IGPS: indole-3-glycerol-phosphate synthase | 1-(2-Carboxyphenylamino)-1-deoxy-D-ribulose 5-phosphate + H+ → C-(3-Indolyl)-glycerol 3-phosphate + CO2 + H2O | cytoplasm | 4.1.1.48 | Moraxella_catarrhalis_25240__.RAST.CDS.1137 | -
TRPS1: tryptophan synthase (indoleglycerol phosphate) | C-(3-Indolyl)-glycerol 3-phosphate + L-serine → Glyceraldehyde 3-phosphate + H2O + L-tryptophan | cytoplasm | 4.2.1.20 | Moraxella_catarrhalis_25240__.RAST.CDS.562 and Moraxella_catarrhalis_25240__.RAST.CDS.563 | -
TRPS3r: (1S,2R)-1-C-(indol-3-yl)glycerol 3-phosphate | C-(3-Indolyl)-glycerol 3-phosphate ⇌ Glyceraldehyde 3-phosphate + Indole | cytoplasm | 4.2.1.20 | Moraxella_catarrhalis_25240__.RAST.CDS.562 and Moraxella_catarrhalis_25240__.RAST.CDS.563 | -
TRPS2: tryptophan synthase (indole) | Indole + L-serine → H2O + L-tryptophan | cytoplasm | 4.2.1.122, 4.2.1.20 | Moraxella_catarrhalis_25240__.RAST.CDS.562 and Moraxella_catarrhalis_25240__.RAST.CDS.563 | -
ANS2: anthranilate synthase 2 | chorismate + Ammonium → anthranilate + H2O + H+ + Pyruvate | cytoplasm | 4.1.3.27 | Moraxella_catarrhalis_25240__.RAST.CDS.1135 and Moraxella_catarrhalis_25240__.RAST.CDS.1835 | -